4-chlorocatechol degradation in Blautia producta
Subsystem of YL58 (AGStecher/OMM12-Resource), a genome-scale metabolic model of Blautia producta. It holds 3 reactions and 1 gene.

1. 3-oxoadipate:NAD+ oxidoreductase (rxn02141_c0), EC 1.3.1.32
   H+ + NADH + Maleylacetate => NAD + 3-Oxoadipate  (cytosol)
   Genes: QQQ94016_1

2. 3-oxoadipate:NADP+ oxidoreductase (rxn02142_c0), EC 1.3.1.32
   H+ + NADPH + Maleylacetate => NADP + 3-Oxoadipate  (cytosol)
   Genes: QQQ94016_1

3. maleylacetate reductase (rxn16086_c0), EC 1.3.1.32
   H+ + NADH + 5-Methylmaleylacetate => NAD + 2-Methyl-3-oxoadipate  (cytosol)
   Genes: QQQ94016_1